AGORA 1.03 Mycoplasma pneumoniae 309: Fatty acid synthesis
Organism: Mycoplasma pneumoniae 309
50 reactions.

1. 3-methylbutanoyl-ACPmalonyl-[acyl-carrier-protein] C-acyltransferase (decarboxylating)
   3-methylbutanoyl-ACP,isovaleryl-ACP + H+ + Malonyl-[acyl-carrier protein] -> 5-methyl-3-oxo-hexanoyl-ACP + acyl carrier protein + CO2  (cytosol)

2. 5-methyl-3-oxo-hexanoyl-ACPNADP+ oxidoreductase
   5-methyl-3-oxo-hexanoyl-ACP + H+ + NADPH <-> 5-methyl-3-hydroxy-hexanoyl-ACP + NADP+  (cytosol)

3. 5-methyl-3-hydroxy-hexanoyl-ACP hydro-lyase
   5-methyl-3-hydroxy-hexanoyl-ACP -> 5-methyl-trans-hex-2-enoyl-ACP + H2O  (cytosol)

4. 5mthex2eACP[c][e]:nad[c]P+ oxidoreductase (A-specific)
   5-methyl-trans-hex-2-enoyl-ACP + H+ + NADPH -> 5-methyl-hexanoyl-ACP + NADP+  (cytosol)

5. 5-methyl-hexanoyl-ACPmalonyl-[acyl-carrier-protein] C-acyltransferase (decarboxylating)
   5-methyl-hexanoyl-ACP + H+ + Malonyl-[acyl-carrier protein] -> 7-methyl-3-oxo-octanoyl-ACP + acyl carrier protein + CO2  (cytosol)

6. 7-methyl-3-oxo-octanoyl-ACPNADP+ oxidoreductase
   7-methyl-3-oxo-octanoyl-ACP + H+ + NADPH <-> 7-methyl-3-hydroxy-octanoyl-ACP + NADP+  (cytosol)

7. 7-methyl-3-hydroxy-octanoyl-ACP hydro-lyase
   7-methyl-3-hydroxy-octanoyl-ACP -> 7-methyl-trans-oct-2-enoyl-ACP + H2O  (cytosol)

8. 7mtoct2eACP[c][e]:nad[c]P+ oxidoreductase (A-specific)
   7-methyl-trans-oct-2-enoyl-ACP + H+ + NADPH -> 7-methyl-octanoyl-ACP + NADP+  (cytosol)

9. 7-methyl-octanoyl-ACPmalonyl-[acyl-carrier-protein] C-acyltransferase (decarboxylating)
   7-methyl-octanoyl-ACP + H+ + Malonyl-[acyl-carrier protein] -> 9-methyl-3-oxo-decanoyl-ACP + acyl carrier protein + CO2  (cytosol)

10. 9-methyl-3-oxo-decanoyl-ACPNADP+ oxidoreductase
   9-methyl-3-oxo-decanoyl-ACP + H+ + NADPH <-> 9-methyl-3-hydroxy-decanoyl-ACP + NADP+  (cytosol)

11. 9-methyl-3-hydroxy-decanoyl-ACP hydro-lyase
   9-methyl-3-hydroxy-decanoyl-ACP -> 9-methyl-trans-dec-2-enoyl-ACP + H2O  (cytosol)

12. 9mtdec2eACP[c][e]:nad[c]P+ oxidoreductase (A-specific
   9-methyl-trans-dec-2-enoyl-ACP + H+ + NADPH -> 9-methyl-decanoyl-ACP + NADP+  (cytosol)

13. 9-methyl-decanoyl-ACPmalonyl-[acyl-carrier-protein] C-acyltransferase (decarboxylating)
   9-methyl-decanoyl-ACP + H+ + Malonyl-[acyl-carrier protein] -> 11-methyl-3-oxo-dodecanoyl-ACP + acyl carrier protein + CO2  (cytosol)

14. 11-methyl-3-oxo-dodecanoyl-ACPNADP+ oxidoreductase
   11-methyl-3-oxo-dodecanoyl-ACP + H+ + NADPH <-> 11-methyl-3-hydroxy-dodecanoyl-ACP + NADP+  (cytosol)

15. 11-methyl-3-hydroxy-dodecanoyl-ACP hydro-lyase
   11-methyl-3-hydroxy-dodecanoyl-ACP -> 11-methyl-trans-dodec-2-enoyl-ACP + H2O  (cytosol)

16. 11mtddec2eACP[c][e]:nad[c]P+ oxidoreductase (A-specific)
   11-methyl-trans-dodec-2-enoyl-ACP + H+ + NADPH -> 11-methyl-dodecanoyl-ACP + NADP+  (cytosol)

17. 11-methyl-dodecanoyl-ACPmalonyl-[acyl-carrier-protein] C-acyltransferase (decarboxylating)
   11-methyl-dodecanoyl-ACP + H+ + Malonyl-[acyl-carrier protein] -> 13-methyl-3-oxo-tetra-decanoyl-ACP + acyl carrier protein + CO2  (cytosol)

18. 13-methyl-3-oxo-tetra-decanoyl-ACPNADP+ oxidoreductase
   13-methyl-3-oxo-tetra-decanoyl-ACP + H+ + NADPH <-> 13-methyl-3-hydroxy-tetra-decanoyl-ACP + NADP+  (cytosol)

19. 13-methyl-3-hydroxy-tetra-decanoyl-ACP hydro-lyase
   13-methyl-3-hydroxy-tetra-decanoyl-ACP -> 13-methyl-trans-tetra-dec-2-enoyl-ACP + H2O  (cytosol)

20. 13mtmrs2eACP[c][e]:nad[c]P+ oxidoreductase (A-specific)
   13-methyl-trans-tetra-dec-2-enoyl-ACP + H+ + NADPH -> 13-methyl-tetra-decanoyl-ACP + NADP+  (cytosol)

21. 13-methyl-tetra-decanoyl-ACPmalonyl-[acyl-carrier-protein] C-acyltransferase (decarboxylating)
   13-methyl-tetra-decanoyl-ACP + H+ + Malonyl-[acyl-carrier protein] -> 15-methyl-3-oxo-hexa-decanoyl-ACP + acyl carrier protein + CO2  (cytosol)

22. 15-methyl-3-oxo-hexa-decanoyl-ACPNADP+ oxidoreductase
   15-methyl-3-oxo-hexa-decanoyl-ACP + H+ + NADPH <-> 15-methyl-3-hydroxy-hexa-decanoyl-ACP + NADP+  (cytosol)

23. 15-methyl-3-hydroxy-hexa-decanoyl-ACP hydro-lyase
   15-methyl-3-hydroxy-hexa-decanoyl-ACP -> 15-methyl-trans-hexa-dec-2-enoyl-ACP + H2O  (cytosol)

24. 15mtpalm2eACP[c][e]:nad[c]P+ oxidoreductase (A-specific)
   15-methyl-trans-hexa-dec-2-enoyl-ACP + H+ + NADPH -> 15-methyl-hexa-decanoyl-ACP + NADP+  (cytosol)

25. acyl-[acyl-carrier-protein] synthetase  (n-C18:0), EC 6.2.1.20
   acyl carrier protein + ATP + octadecanoate (n-C18:0) -> AMP + Octadecanoyl-ACP (n-C18:0ACP) + Diphosphate  (cytosol)

26. acyl-[acyl-carrier-protein] synthetase  (n-C12:0), EC 6.2.1.
   acyl carrier protein + ATP + laurate -> AMP + Dodecanoyl-ACP (n-C12:0ACP) + Diphosphate  (cytosol)

27. 4-methyl-3-oxo-hexanoyl-ACPmalonyl-[acyl-carrier-protein] C-acyltransferase (decarboxylating)
   2-methylbutanoyl-ACP,2-methylbutyryl-ACP + H+ + Malonyl-[acyl-carrier protein] -> 4-methyl-3-oxo-hexanoyl-ACP + acyl carrier protein + CO2  (cytosol)

28. 4-methyl-3-oxo-hexanoyl-ACPNADP+ oxidoreductase
   4-methyl-3-oxo-hexanoyl-ACP + H+ + NADPH <-> 4-methyl-3-hydroxy-hexanoyl-ACP + NADP+  (cytosol)

29. 4-methyl-3-hydroxy-hexanoyl-ACP hydro-lyase
   4-methyl-3-hydroxy-hexanoyl-ACP -> 4-methyl-trans-hex-2-enoyl-ACP + H2O  (cytosol)

30. 4mthex2eACP[c][e]:nad[c]P+ oxidoreductase (A-specific)
   4-methyl-trans-hex-2-enoyl-ACP + H+ + NADPH -> 4-methyl-hexanoyl-ACP + NADP+  (cytosol)

31. 4-methyl-hexanoyl-ACPmalonyl-[acyl-carrier-protein] C-acyltransferase (decarboxylating)
   4-methyl-hexanoyl-ACP + H+ + Malonyl-[acyl-carrier protein] -> 6-methyl-3-oxo-octanoyl-ACP + acyl carrier protein + CO2  (cytosol)

32. 6-methyl-3-oxo-octanoyl-ACPNADP+ oxidoreductase
   6-methyl-3-oxo-octanoyl-ACP + H+ + NADPH <-> 6-methyl-3-hydroxy-octanoyl-ACP + NADP+  (cytosol)

33. 6-methyl-3-hydroxy-octanoyl-ACP hydro-lyase
   6-methyl-3-hydroxy-octanoyl-ACP -> 6-methyl-trans-oct-2-enoyl-ACP + H2O  (cytosol)

34. 6mtoct2eACP[c][e]:nad[c]P+ oxidoreductase (A-specific)
   6-methyl-trans-oct-2-enoyl-ACP + H+ + NADPH -> 6-methyl-octanoyl-ACP + NADP+  (cytosol)

35. 6-methyl-octanoyl-ACPmalonyl-[acyl-carrier-protein] C-acyltransferase (decarboxylating)
   6-methyl-octanoyl-ACP + H+ + Malonyl-[acyl-carrier protein] -> 8-methyl-3-oxo-decanoyl-ACP + acyl carrier protein + CO2  (cytosol)

36. 8-methyl-3-oxo-decanoyl-ACPNADP+ oxidoreductase
   8-methyl-3-oxo-decanoyl-ACP + H+ + NADPH <-> 8-methyl-3-hydroxy-decanoyl-ACP + NADP+  (cytosol)

37. 8-methyl-3-hydroxy-decanoyl-ACP hydro-lyase
   8-methyl-3-hydroxy-decanoyl-ACP -> 8-methyl-trans-dec-2-enoyl-ACP + H2O  (cytosol)

38. 8mtdec2eACP[c][e]:nad[c]P+ oxidoreductase (A-specific)
   8-methyl-trans-dec-2-enoyl-ACP + H+ + NADPH -> 8-methyl-decanoyl-ACP + NADP+  (cytosol)

39. 8-methyl-decanoyl-ACPmalonyl-[acyl-carrier-protein] C-acyltransferase (decarboxylating)
   8-methyl-decanoyl-ACP + H+ + Malonyl-[acyl-carrier protein] -> 10-methyl-3-oxo-dodecanoyl-ACP + acyl carrier protein + CO2  (cytosol)

40. 10-methyl-3-oxo-dodecanoyl-ACPNADP+ oxidoreductase
   10-methyl-3-oxo-dodecanoyl-ACP + H+ + NADPH <-> 10-methyl-3-hydroxy-dodecanoyl-ACP + NADP+  (cytosol)

41. 10-methyl-3-hydroxy-dodecanoyl-ACP hydro-lyase
   10-methyl-3-hydroxy-dodecanoyl-ACP -> 10-methyl-trans-dodec-2-enoyl-ACP + H2O  (cytosol)

42. 10mtddec2eACP[c][e]:nad[c]P+ oxidoreductase (A-specific)
   10-methyl-trans-dodec-2-enoyl-ACP + H+ + NADPH -> 10-methyl-dodecanoyl-ACP + NADP+  (cytosol)

43. 10-methyl-dodecanoyl-ACPmalonyl-[acyl-carrier-protein] C-acyltransferase (decarboxylating)
   10-methyl-dodecanoyl-ACP + H+ + Malonyl-[acyl-carrier protein] -> 12-methyl-3-oxo-tetra-decanoyl-ACP + acyl carrier protein + CO2  (cytosol)

44. 12-methyl-3-oxo-tetra-decanoyl-ACPNADP+ oxidoreductase
   12-methyl-3-oxo-tetra-decanoyl-ACP + H+ + NADPH <-> 12-methyl-3-hydroxy-tetra-decanoyl-ACP + NADP+  (cytosol)

45. 12-methyl-3-hydroxy-tetra-decanoyl-ACP hydro-lyase
   12-methyl-3-hydroxy-tetra-decanoyl-ACP -> 12-methyl-trans-tetra-dec-2-enoyl-ACP + H2O  (cytosol)

46. 12mtmrs2eACP[c][e]:nad[c]P+ oxidoreductase (A-specific)
   12-methyl-trans-tetra-dec-2-enoyl-ACP + H+ + NADPH -> 12-methyl-tetra-decanoyl-ACP + NADP+  (cytosol)

47. 12-methyl-tetra-decanoyl-ACPmalonyl-[acyl-carrier-protein] C-acyltransferase (decarboxylating)
   12-methyl-tetra-decanoyl-ACP + H+ + Malonyl-[acyl-carrier protein] -> 14-methyl-3-oxo-hexa-decanoyl-ACP + acyl carrier protein + CO2  (cytosol)

48. 14-methyl-3-oxo-hexa-decanoyl-ACPNADP+ oxidoreductase
   14-methyl-3-oxo-hexa-decanoyl-ACP + H+ + NADPH <-> 14-methyl-3-hydroxy-hexa-decanoyl-ACP + NADP+  (cytosol)

49. 14-methyl-3-hydroxy-hexa-decanoyl-ACP hydro-lyase
   14-methyl-3-hydroxy-hexa-decanoyl-ACP -> 14-methyl-trans-hexa-dec-2-enoyl-ACP + H2O  (cytosol)

50. 14mtpalm2eACP[c][e]:nad[c]P+ oxidoreductase (A-specific)
   14-methyl-trans-hexa-dec-2-enoyl-ACP + H+ + NADPH -> 14-methyl-hexa-decanoyl-ACP + NADP+  (cytosol)